Cell wall biosynthesis in Staphylococcus aureus subsp aureus CIG149
Subsystem of AGORA2 Staphylococcus aureus subsp aureus CIG149, a genome-scale metabolic model of Staphylococcus aureus subsp aureus CIG149, version 2.01. It holds 74 reactions and 32 genes.

1. CDP-glycerol polyglycerophosphate glycerophosphotransferase
   N-Acetyl-beta-D-mannosaminyl-1,4-N-acetyl-D- glucosaminyldiphosphoundecaprenol + 45 CDPglycerol <-> 45 CMP + 45 H+ + Prenol-45n teichoic acid  (cytosol)
   Genes: DH47_RS10560 and unknown gene
   MetaNetX MNXR28650

2. D-alanine-polyphosphoribitol ligase
   45 D-alanine + 45 ATP + Prenol-45n teichoic acid -> 45 AMP + 45 H2O + 45 Diphosphate + Prenol-45n teichoic acid-alanine substituted  (cytosol)
   Genes: DH47_RS11700 and DH47_RS11695 and DH47_RS11690 and DH47_RS11705
   MetaNetX MNXR28649

3. Teichoic acid D-alanine substituted export
   Peptidoglycan polymer (n-1 subunits) + Prenol-45n teichoic acid-alanine substituted <-> glycerol teichoic acid (n=45), linked, D-ala substituted + Undecaprenyl phosphate  (cytosol)
   Genes: (DH47_RS10555 or DH47_RS17280) and (DH47_RS10550 or DH47_RS17285)
   MetaNetX MNXR28654

4. UDP-N-acetylglucosamine:undecaprenylphosphate N-acetylglucosamine -1-phosphate transferase, EC 2.7.8.33
   UDP-N-acetyl-alpha-D-glucosamine(2-) + Undecaprenyl phosphate -> UMP + Undecaprenyl diphospho N-acetyl-glucosamine  (cytosol)
   Genes: DH47_RS11245
   MetaNetX MNXR81467

5. Minor teichoic acid synthesis (n=30)
   H2O + 30 UDP-N-acetyl-D-galactosamine(2-) + 30 UDPglucose <-> minor teichoic acid (acetylgalactosamine glucose phosphate, n=30) + 30 UDP + 30 UMP  (cytosol)
   MetaNetX MNXR84311

6. teichuronic acid n=45 unlinked GalNAc-GlcA repeated
   45 UDP-N-acetyl-D-galactosamine(2-) + 45 UDP-D-glucuronate <-> 45 H+ + teichuronic acid (GlcA + GalNac, 45 repeating unit) + 45 UDP + 45 UMP  (cytosol)
   Genes: DH47_RS07745 and unknown genes
   MetaNetX MNXR67395

7. phospho-N-acetylmuramoyl-pentapeptide-transferase (gamma-glutamate), EC 2.7.8.13
   UDP-N-acetylmuramoyl-L-alanyl-gamma-D-glutamyl-L-lysyl-D-alanyl-D-alanine + Undecaprenyl phosphate -> Undecaprenyl-diphospho-N-acetylmuramoyl-L-alanyl-gamma-D-glutamyl-L-lysyl-D-alanyl-D-alanine + UMP  (cytosol)
   Genes: DH47_RS12920
   MetaNetX MNXR55822

8. UDP-N-acetylglucosamine-N-acetylmuramyl-(pentapeptide)pyrophosphoryl-undecaprenol N-acetylglucosamine transferase, EC 2.4.1.227
   Undecaprenyl-diphospho-N-acetylmuramoyl-L-alanyl-gamma-D-glutamyl-L-lysyl-D-alanyl-D-alanine + UDP-N-acetyl-alpha-D-glucosamine(2-) -> H+ + Undecaprenyl-diphospho-N-acetylmuramoyl-(N-acetylglucosamine)-L-alanyl-gamma-D-glutamyl-L-lysyl-D-alanyl-D-alanine + UDP  (cytosol)
   Genes: DH47_RS14215
   MetaNetX MNXR55984

9. glutamine synthetase (uaaGgla), EC 6.3.1.2
   ATP + Ammonium + Undecaprenyl-diphospho-N-acetylmuramoyl-(N-acetylglucosamine)-L-alanyl-gamma-D-glutamyl-L-lysyl-D-alanyl-D-alanine -> ADP + H+ + phosphate + Undecaprenyl-diphospho-N-acetylmuramoyl-(N-acetylglucosamine)-L-alanyl-D-isoglutaminyl-L-lysyl-D-alanyl-D-alanine  (cytosol)
   Genes: DH47_RS13550
   MetaNetX MNXR83020

10. phospho-N-acetylmuramoyl-pentapeptide-transferase (meso-2,6-diaminopimelate), EC 2.7.8.13
   Undecaprenyl phosphate + UDP-N-acetylmuramoyl-L-alanyl-D-glutamyl-meso-2,6-diaminopimeloyl-D-alanyl-D-alanine -> Undecaprenyl-diphospho-N-acetylmuramoyl-L-alanyl-D-glutamyl-meso-2,6-diaminopimeloyl-D-alanyl-D-alanine + UMP  (cytosol)
   Genes: DH47_RS12920
   MetaNetX MNXR4101

11. UDP-N-acetylglucosamine-N-acetylmuramyl-(pentapeptide)pyrophosphoryl-undecaprenol N-acetylglucosamine transferase, EC 2.4.1.227
   UDP-N-acetyl-alpha-D-glucosamine(2-) + Undecaprenyl-diphospho-N-acetylmuramoyl-L-alanyl-D-glutamyl-meso-2,6-diaminopimeloyl-D-alanyl-D-alanine -> H+ + Undecaprenyl-diphospho-N-acetylmuramoyl-(N-acetylglucosamine)-L-ala-D-glu-meso-2,6-diaminopimeloyl-D-ala-D-ala + UDP  (cytosol)
   Genes: DH47_RS14215
   MetaNetX MNXR55985

12. glutamine synthetase (uaagmda), EC 6.3.1.2
   ATP + Ammonium + Undecaprenyl-diphospho-N-acetylmuramoyl-(N-acetylglucosamine)-L-ala-D-glu-meso-2,6-diaminopimeloyl-D-ala-D-ala -> ADP + H+ + phosphate + Undecaprenyl-diphospho-N-acetylmuramoyl-(N-acetylglucosamine)-L-alanyl-D-glutaminyl-meso-2,6-diaminopimeloyl-D-alanyl-D-alanine  (cytosol)
   Genes: DH47_RS13550
   MetaNetX MNXR83021

13. Peptidoglycan subunit synthesis
   Peptidoglycan polymer (n-1 subunits) + H+ + Undecaprenyl-diphospho-N-acetylmuramoyl-(N-acetylglucosamine)-L-ala-D-glu-meso-2,6-diaminopimeloyl-D-ala-D-ala -> Peptidoglycan polymer (n subunits) + CO2 + Undecaprenyl diphosphate  (cytosol)
   Genes: DH47_RS16175 or DH47_RS14375
   MetaNetX MNXR67415

14. undecaprenyl-diphosphatase, EC 3.6.1.27
   H2O + Undecaprenyl diphosphate -> H+ + phosphate + Undecaprenyl phosphate  (cytosol)
   Genes: DH47_RS10935
   MetaNetX MNXR55989

15. Teichoic acid glucose substituted export
   Peptidoglycan polymer (n-1 subunits) + Prenol-45n teichoic acid-glucose substituted <-> glycerol teichoic acid (n=45), linked, glucose substituted + Undecaprenyl phosphate  (cytosol)
   Genes: (DH47_RS10550 or DH47_RS17285) and (DH47_RS17280 or DH47_RS10555)
   MetaNetX MNXR28653

16. Teichoic acid unsubstituted export
   Peptidoglycan polymer (n-1 subunits) + Prenol-45n teichoic acid <-> glycerol teichoic acid (n=45), linked, unsubstituted + Undecaprenyl phosphate  (cytosol)
   Genes: (DH47_RS17285 or DH47_RS10550) and (DH47_RS10555 or DH47_RS17280)
   MetaNetX MNXR28652

17. Polyglycerol-phosphate alpha-glucosyltransferase
   Prenol-45n teichoic acid + 45 UDPglucose <-> 45 H+ + Prenol-45n teichoic acid-glucose substituted + 45 UDP  (cytosol)
   Genes: DH47_RS10180 or DH47_RS10190 or DH47_RS12215
   MetaNetX MNXR80491

18. glucosamine-1-phosphate N-acetyltransferase, EC 2.3.1.157
   Acetyl-CoA + D-Glucosamine 1-phosphate -> N-Acetyl-D-glucosamine 1-phosphate + CoA + H+  (cytosol)
   Genes: 931453.3.1095_5_4.peg
   MetaNetX MNXR2417

19. glutamine synthetase (uaaAgld), EC 6.3.1.2
   ATP + Ammonium + Undecaprenyl-diphospho-N-acetylmuramoyl-(N-acetylglucosamine)-L-alanyl-D-glutamyl-L-lysyl-D-alanyl-D-alanine -> ADP + H+ + phosphate + Undecaprenyl-diphospho-N-acetylmuramoyl-(N-acetylglucosamine)-L-alanyl-D-glutaminyl-L-lysyl-D-alanyl-D-alanine  (cytosol)
   Genes: DH47_RS13550
   MetaNetX MNXR83019

20. Hexadecanoyl(palmitoyl)-glycerol-3-phosphate O-acyltransferase
   Glycerol 3-phosphate + fa6coa,Iso-C16:0 CoA Isohexadecanoyl-CoA <-> 1-hexadecanoyl-sn-glycerol 3-phosphate + CoA  (cytosol)
   Genes: DH47_RS13920 and DH47_RS13155
   MetaNetX MNXR80496

21. isoheptadecanoyl-UDP-glucosyltransferase (monoglucosyl)
   1,2-Diisoheptadecanoyl-sn-glycerol + UDPglucose <-> H+ + Monoglucosyl-1,2 diisoheptadecanoylglycerol + UDP  (cytosol)
   Genes: DH47_RS12120
   MetaNetX MNXR80528

22. isoheptadecanoyl-UDP-glucosyltransferase (diglucosyl)
   Monoglucosyl-1,2 diisoheptadecanoylglycerol + UDPglucose <-> Diglucosyl-1,2 diisoheptadecanoylglycerol + H+ + UDP  (cytosol)
   Genes: DH47_RS12120
   MetaNetX MNXR80519

23. isoheptadecanoyl-lipoteichoic acid synthesis (n=24), linked, unsubstituted, EC 2.7.8.12
   24 CDPglycerol + Diglucosyl-1,2 diisoheptadecanoylglycerol <-> 24 CMP + 24 H+ + Isoheptadecanoyllipoteichoic acid (n=24), linked, unsubstituted  (cytosol)
   MetaNetX MNXR28749

24. Isoheptadecanoyl-lipoteichoic acid synthesis n=24 linked glucose substituted
   Isoheptadecanoyllipoteichoic acid (n=24), linked, unsubstituted + 24 UDPglucose <-> 24 H+ + Isoheptadecanoyllipoteichoic acid (n=24), linked, glucose substituted + 24 UDP  (cytosol)
   Genes: DH47_RS10180 or DH47_RS10190 or DH47_RS12215
   MetaNetX MNXR80537

25. Isoheptadecanoyl-lipoteichoic acid synthesis n=24 unlinked D-alanine substituted
   24 D-alanine + 24 ATP + Isoheptadecanoyllipoteichoic acid (n=24), linked, unsubstituted -> 24 AMP + 24 H2O + Isoheptadecanoyllipoteichoic acid (n=24), linked, D-alanine substituted + 24 Diphosphate  (cytosol)
   Genes: DH47_RS11705
   MetaNetX MNXR28776

26. isoheptadecanoyl-lipoteichoic acid synthesis (n=24), linked, N-acetylglucosamine substituted, EC 2.7.8.-
   Isoheptadecanoyllipoteichoic acid (n=24), linked, unsubstituted + 24 UDP-N-acetyl-alpha-D-glucosamine(2-) <-> 24 H+ + Isoheptadecanoyllipoteichoic acid (n=24), linked, N-acetyl-D-glucosamine + 24 UDP  (cytosol)
   Genes: DH47_RS11245
   MetaNetX MNXR67457

27. isopentadecanoyl-UDP-glucosyltransferase (monoglucosyl)
   1,2-Diisopentadecanoyl-sn-glycerol + UDPglucose <-> H+ + Monoglucosyl-1,2 diisopentadecanoylglycerol + UDP  (cytosol)
   Genes: DH47_RS12120
   MetaNetX MNXR80531

28. isopentadecanoyl-UDP-glucosyltransferase (diglucosyl)
   Monoglucosyl-1,2 diisopentadecanoylglycerol + UDPglucose <-> Diglucosyl-1,2 diisopentadecanoylglycerol + H+ + UDP  (cytosol)
   Genes: DH47_RS12120
   MetaNetX MNXR80522

29. isotetradecanoyl-UDP-glucosyltransferase (monoglucosyl)
   1,2-Diisotetradecanoyl-sn-glycerol + UDPglucose <-> H+ + Monoglucosyl-1,2 diisotetradecanoylglycerol + UDP  (cytosol)
   Genes: DH47_RS12120
   MetaNetX MNXR80530

30. isotetradecanoyl-UDP-glucosyltransferase (diglucosyl)
   Monoglucosyl-1,2 diisotetradecanoylglycerol + UDPglucose <-> Diglucosyl-1,2 diisotetradecanoylglycerol + H+ + UDP  (cytosol)
   Genes: DH47_RS12120
   MetaNetX MNXR80521

31. isohexadecanoyl-UDP-glucosyltransferase (monoglucosyl)
   1,2-Diisohexadecanoyl-sn-glycerol + UDPglucose <-> H+ + Monoglucosyl-1,2 diisohexadecanoylglycerol + UDP  (cytosol)
   Genes: DH47_RS12120
   MetaNetX MNXR80533

32. isohexadecanoyl-UDP-glucosyltransferase (diglucosyl)
   Monoglucosyl-1,2 diisohexadecanoylglycerol + UDPglucose <-> Diglucosyl-1,2 diisohexadecanoylglycerol + H+ + UDP  (cytosol)
   Genes: DH47_RS12120
   MetaNetX MNXR80524

33. Myristoyl-UDP-glucosyltransferase monoglucosyl
   1,2-Diacyl-sn-glycerol (ditetradecanoyl, n-C14:0) + UDPglucose <-> H+ + Monoglucosyl-1,2 dimyristoylglycerol + UDP  (cytosol)
   Genes: DH47_RS12120
   MetaNetX MNXR80526

34. Myristoyl-UDP-glucosyltransferase diglucosyl
   Monoglucosyl-1,2 dimyristoylglycerol + UDPglucose <-> Diglucosyl-1,2 dimyristoylglycerol + H+ + UDP  (cytosol)
   Genes: DH47_RS12120
   MetaNetX MNXR80517

35. phosphoglucosamine mutase, EC 5.4.2.10
   D-Glucosamine 1-phosphate <-> D-Glucosamine 6-phosphate  (cytosol)
   Genes: 931453.3.2798_3.peg or 931453.3.325_3.peg
   MetaNetX MNXR4183

36. Palmitoyl-UDP-glucosyltransferase monoglucosyl
   1,2-Diacyl-sn-glycerol (dihexadecanoyl, n-C16:0) + UDPglucose <-> H+ + Monoglucosyl-1,2 dipalmitoylglycerol + UDP  (cytosol)
   Genes: DH47_RS12120
   MetaNetX MNXR80525

37. Palmitoyl-UDP-glucosyltransferase diglucosyl
   Monoglucosyl-1,2 dipalmitoylglycerol + UDPglucose <-> Diglucosyl-1,2 dipalmitoylglycerol + H+ + UDP  (cytosol)
   Genes: DH47_RS12120
   MetaNetX MNXR80516

38. Stearoyl-glycerol-3-phosphate O-acyltransferase
   Glycerol 3-phosphate + Stearoyl-CoA (n-C18:0CoA) -> 1-octadecanoyl-sn-glycerol 3-phosphate + CoA  (cytosol)
   Genes: DH47_RS13920 and DH47_RS13155
   MetaNetX MNXR92341

39. Stearoyl-UDP-glucosyltransferase monoglucosyl
   1,2-Diacyl-sn-glycerol (dioctadecanoyl, n-C18:0) + UDPglucose -> H+ + Monoglucosyl-1,2 distearoylglycerol + UDP  (cytosol)
   Genes: DH47_RS12120
   MetaNetX MNXR94335

40. Stearoyl-UDP-glucosyltransferase diglucosyl
   Monoglucosyl-1,2 distearoylglycerol + UDPglucose -> Diglucosyl-1,2 distearoylglycerol + H+ + UDP  (cytosol)
   Genes: DH47_RS12120
   MetaNetX MNXR80518

41. stearoyl-lipoteichoic acid synthesis (n=24), linked, unsubstituted, EC 2.7.8.12
   24 CDPglycerol + Diglucosyl-1,2 distearoylglycerol <-> 24 CMP + 24 H+ + Stearoyllipoteichoic acid (n=24), linked, unsubstituted  (cytosol)
   MetaNetX MNXR28748

42. Stearoyl-lipoteichoic acsd synthesis n=24 linked glucose substituted
   Stearoyllipoteichoic acid (n=24), linked, unsubstituted + 24 UDPglucose <-> 24 H+ + Stearoyllipoteichoic acid (n=24), linked, glucose substituted + 24 UDP  (cytosol)
   Genes: DH47_RS12215 or DH47_RS10180 or DH47_RS10190
   MetaNetX MNXR80536

43. Stearoyl-lipoteichoic acid synthesis n=24 unlinked D-alanine substituted
   24 D-alanine + 24 ATP + Stearoyllipoteichoic acid (n=24), linked, unsubstituted -> 24 AMP + 24 H2O + 24 Diphosphate + Stearoyllipoteichoic acid (n=24), linked, D-alanine substituted  (cytosol)
   Genes: DH47_RS11705
   MetaNetX MNXR28775

44. stearoyl-lipoteichoic acid synthesis (n=24), linked, N-acetylglucosamine substituted, EC 2.7.8.-
   Stearoyllipoteichoic acid (n=24), linked, unsubstituted + 24 UDP-N-acetyl-alpha-D-glucosamine(2-) <-> 24 H+ + Stearoyllipoteichoic acid (n=24), linked, N-acetyl-D-glucosamine + 24 UDP  (cytosol)
   Genes: DH47_RS11245
   MetaNetX MNXR67456

45. Tetradecanoyl-CoA(myristoyl)-glycerol-3-phosphate O-acyltransferase
   Glycerol 3-phosphate + Tetradecanoyl-CoA (n-C14:0CoA) <-> 1-tetradecanoyl-sn-glycerol 3-phosphate + CoA  (cytosol)
   Genes: DH47_RS13920 and DH47_RS13155
   MetaNetX MNXR28660

46. anteisoheptadecanoyl-lipoteichoic acid synthesis (n=24), linked, unsubstituted, EC 2.7.8.12
   24 CDPglycerol + Diglucosyl-1,2 dianteisoheptadecanoylglycerol <-> Anteisoheptadecanoyllipoteichoic acid (n=24), linked, unsubstituted + 24 CMP + 24 H+  (cytosol)
   MetaNetX MNXR28750

47. Anteisoheptadecanoyl-lipoteichoic acid synthesis n=24 linked glucose substituted
   Anteisoheptadecanoyllipoteichoic acid (n=24), linked, unsubstituted + 24 UDPglucose <-> Anteisoheptadecanoyllipoteichoic acid (n=24), linked, glucose substituted + 24 H+ + 24 UDP  (cytosol)
   Genes: DH47_RS12215 or DH47_RS10190 or DH47_RS10180
   MetaNetX MNXR80538

48. Anteisoheptadecanoyl-lipoteichoic acid synthesis n=24 unlinked D-alanine substituted
   Anteisoheptadecanoyllipoteichoic acid (n=24), linked, unsubstituted + 24 D-alanine + 24 ATP -> Anteisoheptadecanoyllipoteichoic acid (n=24), linked, D-alanine substituted + 24 AMP + 24 H2O + 24 Diphosphate  (cytosol)
   Genes: DH47_RS11705
   MetaNetX MNXR28777

49. anteisoheptadecanoyl-lipoteichoic acid synthesis (n=24), linked, N-acetylglucosamine substituted, EC 2.7.8.-
   Anteisoheptadecanoyllipoteichoic acid (n=24), linked, unsubstituted + 24 UDP-N-acetyl-alpha-D-glucosamine(2-) <-> Anteisoheptadecanoyllipoteichoic acid (n=24), linked, N-acetyl-D-glucosamine + 24 H+ + 24 UDP  (cytosol)
   Genes: DH47_RS11245
   MetaNetX MNXR67458

50. Myristoyl-lipoteichoic acid synthesis n=24 linked glucose substituted
   Myristoyllipoteichoic acid (n=24), linked, unsubstituted + 24 UDPglucose <-> 24 H+ + Myristoyllipoteichoic acid (n=24), linked, glucose substituted + 24 UDP  (cytosol)
   Genes: DH47_RS12215 or DH47_RS10180 or DH47_RS10190
   MetaNetX MNXR80535

51. Palmitoyl-lipoteichoic acid synthesis n=24 linked glucose substituted
   Palmitoyllipoteichoic acid (n=24), linked, unsubstituted + 24 UDPglucose <-> 24 H+ + Palmitoyllipoteichoic acid (n=24), linked, glucose substituted + 24 UDP  (cytosol)
   Genes: DH47_RS10190 or DH47_RS10180 or DH47_RS12215
   MetaNetX MNXR80534

52. Anteisopentadecanoyl-lipoteichoic acid synthesis n=24 linked glucose substituted
   Anteisopentadecanoyllipoteichoic acid (n=24), linked, unsubstituted + 24 UDPglucose <-> Anteisopentadecanoyllipoteichoic acid (n=24), linked, glucose substituted + 24 H+ + 24 UDP  (cytosol)
   Genes: DH47_RS12215 or DH47_RS10190 or DH47_RS10180
   MetaNetX MNXR80541

53. Isotetradecanoyl-lipoteichoic acid synthesis n=24 linked glucose substituted
   Isotetradecanoyllipoteichoic acid (n=24), linked, unsubstituted + 24 UDPglucose <-> 24 H+ + Isotetradecanoyllipoteichoic acid (n=24), linked, glucose substituted + 24 UDP  (cytosol)
   Genes: DH47_RS10190 or DH47_RS10180 or DH47_RS12215
   MetaNetX MNXR80539

54. Isopentadecanoyl-lipoteichoic acid synthesis n=24 linked glucose substituted
   Isopentadecanoyllipoteichoic acid (n=24), linked, unsubstituted + 24 UDPglucose <-> 24 H+ + Isopentadecanoyllipoteichoic acid (n=24), linked, glucose substituted + 24 UDP  (cytosol)
   Genes: DH47_RS12215 or DH47_RS10190 or DH47_RS10180
   MetaNetX MNXR80540

55. Isohexadecanoyl-lipoteichoic acid synthesis n=24 linked glucose substituted
   Isohexadecanoyllipoteichoic acid (n=24), linked, unsubstituted + 24 UDPglucose <-> 24 H+ + Isohexadecanoyllipoteichoic acid (n=24), linked, glucose substituted + 24 UDP  (cytosol)
   Genes: DH47_RS10190 or DH47_RS10180 or DH47_RS12215
   MetaNetX MNXR80542

56. Myristoyl-lipoteichoic acid synthesis n=24 unlinked D-alanine substituted
   24 D-alanine + 24 ATP + Myristoyllipoteichoic acid (n=24), linked, unsubstituted -> 24 AMP + 24 H2O + Myristoyllipoteichoic acid (n=24), linked, D-alanine substituted + 24 Diphosphate  (cytosol)
   Genes: DH47_RS11705
   MetaNetX MNXR94336

57. Palmitoyl-lipoteichoic acid synthesis n=24 unlinked D-alanine substituted
   24 D-alanine + 24 ATP + Palmitoyllipoteichoic acid (n=24), linked, unsubstituted -> 24 AMP + 24 H2O + Palmitoyllipoteichoic acid (n=24), linked, D-alanine substituted + 24 Diphosphate  (cytosol)
   Genes: DH47_RS11705
   MetaNetX MNXR28773

58. Anteisopentadecanoyl-lipoteichoic acid synthesis n=24 unlinked D-alanine substituted
   Anteisopentadecanoyllipoteichoic acid (n=24), linked, unsubstituted + 24 D-alanine + 24 ATP -> Anteisopentadecanoyllipoteichoic acid (n=24), linked, D-alanine substituted + 24 AMP + 24 H2O + 24 Diphosphate  (cytosol)
   Genes: DH47_RS11705
   MetaNetX MNXR80543

59. Isotetradecanoyl-lipoteichoic acid synthesis n=24 unlinked D-alanine substituted
   24 D-alanine + 24 ATP + Isotetradecanoyllipoteichoic acid (n=24), linked, unsubstituted -> 24 AMP + 24 H2O + Isotetradecanoyllipoteichoic acid (n=24), linked, D-alanine substituted + 24 Diphosphate  (cytosol)
   Genes: DH47_RS11705
   MetaNetX MNXR28778

60. Isopentadecanoyl-lipoteichoic acid synthesis n=24 unlinked D-alanine substituted
   24 D-alanine + 24 ATP + Isopentadecanoyllipoteichoic acid (n=24), linked, unsubstituted -> 24 AMP + 24 H2O + Isopentadecanoyllipoteichoic acid (n=24), linked, D-alanine substituted + 24 Diphosphate  (cytosol)
   Genes: DH47_RS11705
   MetaNetX MNXR28779

61. Isohexadecanoyl-lipoteichoic acid synthesis n=24 unlinked D-alanine substituted
   24 D-alanine + 24 ATP + Isohexadecanoyllipoteichoic acid (n=24), linked, unsubstituted -> 24 AMP + 24 H2O + Isohexadecanoyllipoteichoic acid (n=24), linked, D-alanine substituted + 24 Diphosphate  (cytosol)
   Genes: DH47_RS11705
   MetaNetX MNXR28781

62. myristoyl-lipoteichoic acid synthesis (n=24), linked, N-acetylglucosamine substituted, EC 2.7.8.-
   Myristoyllipoteichoic acid (n=24), linked, unsubstituted + 24 UDP-N-acetyl-alpha-D-glucosamine(2-) <-> 24 H+ + Myristoyllipoteichoic acid (n=24), linked, N-acetyl-D-glucosamine + 24 UDP  (cytosol)
   Genes: DH47_RS11245
   MetaNetX MNXR67455

63. palmitoyl-lipoteichoic acid synthesis (n=24), linked, N-acetylglucosamine substituted, EC 2.7.8.-
   Palmitoyllipoteichoic acid (n=24), linked, unsubstituted + 24 UDP-N-acetyl-alpha-D-glucosamine(2-) <-> 24 H+ + Palmitoyllipoteichoic acid (n=24), linked, N-acetyl-D-glucosamine + 24 UDP  (cytosol)
   Genes: DH47_RS11245
   MetaNetX MNXR67454

64. anteisopentadecanoyl-lipoteichoic acid synthesis (n=24), linked, N-acetylglucosamine substituted, EC 2.7.8.-
   Anteisopentadecanoyllipoteichoic acid (n=24), linked, unsubstituted + 24 UDP-N-acetyl-alpha-D-glucosamine(2-) <-> Anteisopentadecanoyllipoteichoic acid (n=24), linked, N-acetyl-D-glucosamine + 24 H+ + 24 UDP  (cytosol)
   Genes: DH47_RS11245
   MetaNetX MNXR67461

65. isotetradecanoyl-lipoteichoic acid synthesis (n=24), linked, N-acetylglucosamine substituted, EC 2.7.8.-
   Isotetradecanoyllipoteichoic acid (n=24), linked, unsubstituted + 24 UDP-N-acetyl-alpha-D-glucosamine(2-) <-> 24 H+ + Isotetradecanoyllipoteichoic acid (n=24), linked, N-acetyl-D-glucosamine + 24 UDP  (cytosol)
   Genes: DH47_RS11245
   MetaNetX MNXR67459

66. isopentadecanoyl-lipoteichoic acid synthesis (n=24), linked, N-acetylglucosamine substituted, EC 2.7.8.-
   Isopentadecanoyllipoteichoic acid (n=24), linked, unsubstituted + 24 UDP-N-acetyl-alpha-D-glucosamine(2-) <-> 24 H+ + Isopentadecanoyllipoteichoic acid (n=24), linked, N-acetyl-D-glucosamine + 24 UDP  (cytosol)
   Genes: DH47_RS11245
   MetaNetX MNXR67460

67. isohexadecanoyl-lipoteichoic acid synthesis (n=24), linked, N-acetylglucosamine substituted, EC 2.7.8.-
   Isohexadecanoyllipoteichoic acid (n=24), linked, unsubstituted + 24 UDP-N-acetyl-alpha-D-glucosamine(2-) <-> 24 H+ + Isohexadecanoyllipoteichoic acid (n=24), linked, N-acetyl-D-glucosamine + 24 UDP  (cytosol)
   Genes: DH47_RS11245
   MetaNetX MNXR67462

68. UDP-N-acetylenolpyruvoylglucosamine reductase, EC 1.1.1.158
   H+ + NADPH + UDP-N-acetyl-3-O-(1-carboxyvinyl)-D-glucosamine -> NADP+ + UDP-N-acetylmuramate  (cytosol)
   Genes: DH47_RS11200
   MetaNetX MNXR55988

69. UDP-N-acetylmuramoyl-L-alanine synthetase, EC 6.3.2.8
   L-alanine + ATP + UDP-N-acetylmuramate -> ADP + H+ + phosphate + UDP-N-acetylmuramoyl-L-alanine  (cytosol)
   Genes: DH47_RS16225
   MetaNetX MNXR55986

70. UDP-N-acetylmuramoyl-L-alanyl-D-glutamate synthetase, EC 6.3.2.9
   ATP + D-Glutamate + UDP-N-acetylmuramoyl-L-alanine -> ADP + H+ + phosphate + UDP-N-acetylmuramoyl-L-alanyl-D-glutamate  (cytosol)
   Genes: DH47_RS12925
   MetaNetX MNXR5205

71. UDP-N-acetylmuramoyl-L-alanyl-D-glutamyl-meso-2,6-diaminopimelate synthetase, EC 6.3.2.13
   meso-2,6-Diaminoheptanedioate + ATP + UDP-N-acetylmuramoyl-L-alanyl-D-glutamate -> ADP + H+ + phosphate + UDP-N-acetylmuramoyl-L-alanyl-D-gamma-glutamyl-meso-2,6-diaminopimelate  (cytosol)
   MetaNetX MNXR5186

72. UDP-N-acetylmuramoyl-L-alanyl-D-glutamyl-meso-2,6-diaminopimeloyl-D-alanyl-D-alanine synthetase, EC 6.3.2.15
   D-Alanyl-D-alanine + ATP + UDP-N-acetylmuramoyl-L-alanyl-D-gamma-glutamyl-meso-2,6-diaminopimelate -> ADP + H+ + phosphate + UDP-N-acetylmuramoyl-L-alanyl-D-glutamyl-meso-2,6-diaminopimeloyl-D-alanyl-D-alanine  (cytosol)
   MetaNetX MNXR5251

73. Undecaprenyl diphosphate synthase, EC 2.5.1.31
   Farnesyl diphosphate + 8 Isopentenyl diphosphate -> 8 Diphosphate + Undecaprenyl diphosphate  (cytosol)
   Genes: DH47_RS13310
   MetaNetX MNXR55990

74. URFGTT, EC 2.1.1.-
   2-Octaprenyl-6-methoxy-1,4-benzoquinone + S-Adenosyl-L-methionine -> 2-Octaprenyl-3-methyl-6-methoxy-1,4-benzoquinone + S-Adenosyl-L-homocysteine + H+  (cytosol)
   Genes: 931453.3.2049_13.peg or 931453.3.845_13.peg
   MetaNetX MNXR56039